BPE_RA7 (Devlin-Moyer/macaw): L-methionine biosynthesis I
Organism: an organism or community that the file does not name
3 reactions and 4 genes.

- L-cystathionine → 2-aminoprop-2-enoate + L-homocysteine + H+ in the system. cystathionine beta-lyase;L-cystathione beta-lyase;cystathionine-beta-lyase, encoded by BP0112 or BP0815.
- 5-METHYL-THF-GLU-N + L-homocysteine → L-methionine + H4PteGlun in the system. methionine synthase;cob(I)alamin-dependent methionine synthase (EC 2.1.1.13), encoded by BP3594.
- N5-methyltetrahydropteroyl tri-L-glutamate + L-homocysteine ⇌ tetrahydropteroyl tri-L-glutamate + L-methionine in the system. methionine synthase;cobalamin-independent methionine synthase;5-methyltetrahydropteroyltriglutamate:homocysteine S-methyltransferase;homocysteine methyltransferase;cobalamin-independent homocysteine transmethylase (EC 2.1.1.14), encoded by BP2543.

Genes: BP3594, BP2543, BP0112, BP0815